Cardiolipin Biosynthesis CL(13:0/13:0/a-17:0/18:0) (PW308936)

Organism: Mus musculus
Category: Metabolic
Propagated by homology from PW226985

Summary:
Cardiolipin (CL) is an important component of the inner mitochondrial membrane where it constitutes about 20% of the total lipid composition. It is essential for the optimal function of numerous enzymes that are involved in mitochondrial energy metabolism (Wikipedia). Cardiolipin biosynthesis occurs mainly in the mitochondria, but there also exists an alternative synthesis route for CDP-diacylglycerol that takes place in the endoplasmic reticulum. This second route may supplement this pathway. All membrane-localized enzymes are coloured dark green in the image. First, dihydroxyacetone phosphate (or glycerone phosphate) from glycolysis is used by the cytosolic enzyme glycerol-3-phosphate dehydrogenase [NAD(+)] to synthesize sn-glycerol 3-phosphate. Second, the mitochondrial outer membrane enzyme glycerol-3-phosphate acyltransferase esterifies an acyl-group to the sn-1 position of sn-glycerol 3-phosphate to form 1-acyl-sn-glycerol 3-phosphate (lysophosphatidic acid or LPA). Third, the enzyme 1-acyl-sn-glycerol-3-phosphate acyltransferase converts LPA into phosphatidic acid (PA or 1,2-diacyl-sn-glycerol 3-phosphate) by esterifying an acyl-group to the sn-2 position of the glycerol backbone. PA is then transferred to the inner mitochondrial membrane to continue cardiolipin synthesis. Fourth, magnesium-dependent phosphatidate cytidylyltransferase catalyzes the conversion of PA into CDP-diacylglycerol. Fifth, CDP-diacylglycerol--glycerol-3-phosphate 3-phosphatidyltransferase synthesizes phosphatidylglycerophosphate (PGP). Sixth, phosphatidylglycerophosphatase and protein-tyrosine phosphatase dephosphorylates PGP to form phosphatidylglycerol (PG). Last, cardiolipin synthase catalyzes the synthesis of cardiolipin by transferring a phosphatidyl group from a second CDP-diacylglycerol to PG. It requires a divalent metal cation cofactor.